MegaModel for ASV00289;seqs=86263;samples=412 from 1 members (ModelSEED/MicrobiomeNotebooks): Methionine Metabolism
Organism: an organism or community that the file does not name
5 reactions and 5 genes.
The model file names no subsystems; reactions are grouped by the subsystem or pathway that their identifiers have in BiGG, VMH, KEGG or MetaCyc, so a group may be only a fragment of its pathway.

1. O-acetylhomoserine (thiol)-lyase, EC 2.5.1.49
   O-Acetyl-L-homoserine + Hydrogen sulfide => Acetate + H+ + L-homocysteine  (cytosol)
   Genes: BBD37_RS07545 or BBD37_RS08075

2. cystathionine b-lyase, EC 4.4.1.8
   L-cystathionine + H2O => L-homocysteine + Ammonium + Pyruvate  (cytosol)
   Genes: BBD37_RS10155

3. homoserine O-succinyltransferase, EC 2.3.1.46
   L-homoserine + Succinyl-CoA => O-Succinyl-L-homoserine + CoA  (cytosol)
   Genes: BBD37_RS01070

4. O-succinylhomoserine lyase (H2S), irreversible, EC 4.2.99.9
   Hydrogen sulfide + O-Succinyl-L-homoserine => H+ + L-homocysteine + Succinate  (cytosol)
   Genes: BBD37_RS08075 or BBD37_RS07545

5. Methionine Adenosyltransferase, EC 2.5.1.6
   ATP + H2O + L-methionine => S-Adenosyl-L-methionine + phosphate + Diphosphate  (cytosol)
   Genes: BBD37_RS09010

Genes: BBD37_RS07545, BBD37_RS08075, BBD37_RS10155, BBD37_RS01070, BBD37_RS09010